Reactions with no subsystem in an organism or community that the file does not name (part 3 of 3)
Subsystem of Lactobacillus_SEED_model (Devlin-Moyer/macaw), a genome-scale metabolic model of an organism or community that the file does not name. It holds 360 reactions and 282 genes.

246. aldehyde dehydrogenase (glyoxylate, NAD)
   H2O + NAD + Glyoxalate <=> NADH + 2 H+ + Oxalate  (cytosol_0)
   Genes: NC_004567.2_prot_YP_004888130.1_37

247. isohexadecanoyl-Diacylglycerol kinase, EC 2.7.1.107
   ATP + 1,2-Diisohexadecanoyl-sn-glycerol <=> ADP + 1,2-diisohexadecanoyl-sn-glycerol 3-phosphate  (cytosol_0)
   Genes: NC_004567.2_prot_YP_004889736.1_1630

248. isohexadecanoyl-phosphatidate cytidylyltransferase, EC 2.7.7.41
   CTP + 1,2-diisohexadecanoyl-sn-glycerol 3-phosphate <=> PPi + H+ + CDP-1,2-diisohexadecanoylglycerol  (cytosol_0)
   Genes: NC_004567.2_prot_YP_004889808.1_1697

249. Lysophospholipase L2 (2-acylglycerophosphoglycerol, n-C14:1), EC 3.1.1.5
   H2O + 2-Acyl-sn-glycero-3-phosphoglycerol tetradec-7-enoyl => H+ + Glycerophosphoglycerol + tetradecenoate  (cytosol_0)
   Genes: NC_004567.2_prot_YP_004889215.1_1111 or NC_004567.2_prot_YP_004890534.1_2418

250. Maltodextrin glucosidase (dextrin)
   5 H2O + Dextrin => 6 D-Glucose  (cytosol_0)
   Genes: NC_004567.2_prot_YP_004891098.1_2960 or NC_004567.2_prot_YP_004888248.1_155 or NC_004567.2_prot_YP_004888245.1_152 or NC_004567.2_prot_YP_004888231.1_138

251. UDPglucosamine 4-epimerase, EC 5.1.3.16
   UDP-glucosamine <=> UDP-galactosamine  (cytosol_0)
   Genes: NC_004567.2_prot_YP_004889855.1_1743 or NC_004567.2_prot_YP_004890963.1_2826 or NC_004567.2_prot_YP_004888697.1_601 or NC_004567.2_prot_YP_004889101.1_1001

252. Arbutin 6-phosphate glucohydrolase, EC 3.2.1.86
   H2O + Arbutin-6P <=> D-glucose-6-phosphate + Quinol  (cytosol_0)
   Genes: NC_004567.2_prot_YP_004889258.1_1152 or NC_004567.2_prot_YP_004888862.1_764 or NC_004567.2_prot_YP_004890399.1_2284 or NC_004567.2_prot_YP_004891005.1_2868 or NC_004567.2_prot_YP_004890400.1_2285 or NC_004567.2_prot_YP_004890686.1_2564 or NC_004567.2_prot_YP_004888459.1_363 or NC_004567.2_prot_YP_004890993.1_2856 or NC_004567.2_prot_YP_004891006.1_2869 or NC_004567.2_prot_YP_004890582.1_2462

253. trehalose 6-phosphate:phosphate b-D-glucosyltransferase, EC 2.4.1.216
   Phosphate + Trehalose 6-phosphate <=> D-glucose-6-phosphate + beta-D-Glucose 1-phosphate  (cytosol_0)
   Genes: NC_004567.2_prot_YP_004888118.1_25

254. 6 phospho beta glucosidase
   H2O + Salicin-6P => D-glucose-6-phosphate + Saligenin  (cytosol_0)
   Genes: NC_004567.2_prot_YP_004888862.1_764 or NC_004567.2_prot_YP_004888459.1_363 or NC_004567.2_prot_YP_004890686.1_2564 or NC_004567.2_prot_YP_004890399.1_2284 or NC_004567.2_prot_YP_004891005.1_2868 or NC_004567.2_prot_YP_004890400.1_2285 or NC_004567.2_prot_YP_004890582.1_2462 or NC_004567.2_prot_YP_004891006.1_2869 or NC_004567.2_prot_YP_004890993.1_2856 or NC_004567.2_prot_YP_004889258.1_1152

255. citrate oxaloacetate lyase forming acetate from the pro S carboxymethyl group of citrate, EC 4.1.3.6
   Citrate <=> Acetate + Oxaloacetate  (cytosol_0)
   Genes: NC_004567.2_prot_YP_004889022.1_924 or NC_004567.2_prot_YP_004889023.1_925 or NC_004567.2_prot_YP_004889021.1_923

256. 4-Methylumbelliferyl-acetate acylhydrolase, EC 3.1.1.56
   H2O + 4-Methylumbelliferyl acetate <=> Acetate + H+ + Hymecromone  (cytosol_0)
   Genes: NC_004567.2_prot_YP_004890303.1_2188

257. ATP:erythritol 4-phosphotransferase, EC 2.7.1.27
   ATP + Phycite <=> ADP + D-Erythritol 4-phosphate  (cytosol_0)
   Genes: NC_004567.2_prot_YP_004888803.1_705 or NC_004567.2_prot_YP_004888401.1_308

258. 3-Oxooctodecanoyl-ACP:malonyl-[acyl-carrier-protein] C-acyltransferase (decarboxylating), EC 2.3.1.0
   hexadecanoyl-acp + Malonyl-acyl-carrierprotein- => CO2 + ACP + 3-Oxooctodecanoyl-ACP  (cytosol_0)
   Genes: (NC_004567.2_prot_YP_004888587.1_491 or NC_004567.2_prot_YP_004889488.1_1383) and NC_004567.2_prot_YP_004889492.1_1387

259. 3-Hydroxyoctodecanoyl-ACP:NADP+ oxidoreductase, EC 1.1.1.0
   NADPH + H+ + 3-Oxooctodecanoyl-ACP <=> NADP + 3-Hydroxyoctodecanoyl-ACP  (cytosol_0)
   Genes: NC_004567.2_prot_YP_004889491.1_1386 or NC_004567.2_prot_YP_004890388.1_2273

260. rxn04132
   H2O + 5-Hydroxyisourate => CO2 + H+ + (R)-Allantoin  (cytosol_0)
   Genes: unknown gene

261. ATP:viomycin O-phosphotransferase, EC 2.7.1.103
   ATP + Viomycin <=> ADP + H+ + O-Phosphoviomycin  (cytosol_0)
   Genes: NC_004567.2_prot_YP_004889736.1_1630

262. anteisopentadecanoyl-Diacylglycerol kinase, EC 2.7.1.107
   ATP + 1,2-Dianteisopentadecanoyl-sn-glycerol <=> ADP + 1,2-dianteisopentadecanoyl-sn-glycerol 3-phosphate  (cytosol_0)
   Genes: NC_004567.2_prot_YP_004889736.1_1630

263. anteisopentadecanoyl-phosphatidate cytidylyltransferase, EC 2.7.7.41
   CTP + 1,2-dianteisopentadecanoyl-sn-glycerol 3-phosphate <=> PPi + H+ + CDP-1,2-dianteisopentadecanoylglycerol  (cytosol_0)
   Genes: NC_004567.2_prot_YP_004889808.1_1697

264. Se-Adenosylselenohomocysteine hydrolase, EC 3.3.1.1
   H2O + Se-Adenosylselenohomocysteine <=> Adenosine + Selenohomocysteine  (cytosol_0)
   Genes: NC_004567.2_prot_YP_004889478.1_1373

265. L-Serine hydro-lyase (adding homocysteine), EC 4.2.1.22
   L-Serine + Selenohomocysteine <=> H2O + Selenocystathionine  (cytosol_0)
   Genes: NC_004567.2_prot_YP_004888299.1_206

266. anteisopentadecanoyl-lipoteichoic acid synthesis (n=24), linked, unsubstituted, EC 2.7.8.12
   24 CDPglycerol + Diglucosyl-1,2 dianteisopentadecanoylglycerol <=> 24 CMP + 24 H+ + Anteisopentadecanoyllipoteichoic acid (n=24), linked, unsubstituted  (cytosol_0)
   Genes: NC_004567.2_prot_YP_004888310.1_217

267. anteisopentadecanoyl-lipoteichoic acid synthesis (n=24), linked, glucose substituted, EC 2.4.1.52
   24 UDP-glucose + Anteisopentadecanoyllipoteichoic acid (n=24), linked, unsubstituted <=> 24 UDP + Anteisopentadecanoyllipoteichoic acid (n=24), linked, glucose substituted  (cytosol_0)
   Genes: NC_004567.2_prot_YP_004890450.1_2336 or NC_004567.2_prot_YP_004889188.1_1084 or NC_004567.2_prot_YP_004890449.1_2335 or NC_004567.2_prot_YP_004889186.1_1082 or NC_004567.2_prot_YP_004889187.1_1083 or NC_004567.2_prot_YP_004890182.1_2069 or NC_004567.2_prot_YP_004889181.1_1077

268. anteisopentadecanoyl-lipoteichoic acid synthesis (n=24), unlinked, D-alanine substituted
   24 ATP + 24 D-Alanine + Anteisopentadecanoyllipoteichoic acid (n=24), linked, unsubstituted => 24 PPi + 24 AMP + 47 H+ + Anteisopentadecanoyllipoteichoic acid (n=24), linked, D-alanine substituted  (cytosol_0)
   Genes: NC_004567.2_prot_YP_004889778.1_1669

269. Lysophospholipase L2 (2-acylglycerophosphoethanolamine, n-C14:1), EC 3.1.1.5
   H2O + 2-Acyl-sn-glycero-3-phosphoethanolamine tetradec-7-enoyl => H+ + Glycerophosphoethanolamine + tetradecenoate  (cytosol_0)
   Genes: NC_004567.2_prot_YP_004889215.1_1111 or NC_004567.2_prot_YP_004890534.1_2418

270. ATP:protein-L-histidine N(pi)-phosphotransferase, EC 2.7.13.1
   ATP + Protein histidine <=> ADP + H+ + Protein N-pros-phosphohistidine  (cytosol_0)
   Genes: NC_004567.2_prot_YP_004888348.1_255 or NC_004567.2_prot_YP_004888262.1_169 or NC_004567.2_prot_YP_004889968.1_1856

271. rxn06750, EC 2.4.99.8
   CMP-N-acetylneuraminate + GM2 <=> CMP + H+ + GD2  (cytosol_0)
   Genes: NC_004567.2_prot_YP_004889430.1_1324

272. rxn11599, EC 3.5.2.6
   H+ + Benzylpenicilloic acid <=> H2O + Penicillin G  (cytosol_0)
   Genes: NC_004567.2_prot_YP_004890048.1_1935

273. PPTT, EC 2.5.1.-, 2.5.1.33
   Isopentenyldiphosphate + pendp => PPi + H+ + all-trans-Hexaprenyl diphosphate  (cytosol_0)
   Genes: (NC_004567.2_prot_YP_004889041.1_941 or NC_004567.2_prot_YP_004888987.1_889) or NC_004567.2_prot_YP_004888988.1_890

274. trans-hexaprenyltranstransferase, EC 2.5.1.-, 2.5.1.30
   Isopentenyldiphosphate + all-trans-Hexaprenyl diphosphate => PPi + H+ + all-trans-Heptaprenyl diphosphate  (cytosol_0)
   Genes: (NC_004567.2_prot_YP_004888987.1_889 or NC_004567.2_prot_YP_004889041.1_941) and NC_004567.2_prot_YP_004888988.1_890

275. rxn12008, EC 2.5.1.-
   all-trans-Heptaprenyl diphosphate + Isopentenyldiphosphate => Farnesylfarnesylgeraniol + H+ + PPi  (cytosol_0)
   Genes: unknown gene

276. 4-methyl-trans-pent-2-enoyl-ACP:NAD+ oxidoreductase (A-specific), EC 1.3.1.0
   NADH + H+ + 4-methyl-trans-pent-2-enoyl-ACP => NAD + 4-methyl-pentanoyl-ACP  (cytosol_0)
   Genes: NC_004567.2_prot_YP_004889498.1_1393

277. 4-methyl-pentanoyl-ACP:malonyl-[acyl-carrier-protein] C-acyltransferase (decarboxylating), EC 2.3.1.0
   Malonyl-acyl-carrierprotein- + 4-methyl-pentanoyl-ACP => CO2 + ACP + 6-methyl-3-oxo-heptanoyl-ACP  (cytosol_0)
   Genes: (NC_004567.2_prot_YP_004888587.1_491 or NC_004567.2_prot_YP_004889488.1_1383) and NC_004567.2_prot_YP_004889492.1_1387

278. 6-methyl-3-oxo-heptanoyl-ACP:NADP+ oxidoreductase, EC 1.1.1.0
   NADPH + H+ + 6-methyl-3-oxo-heptanoyl-ACP <=> NADP + 6-methyl-3-hydroxy-heptanoyl-ACP  (cytosol_0)
   Genes: NC_004567.2_prot_YP_004889491.1_1386 or NC_004567.2_prot_YP_004890388.1_2273

279. 12-methyl-trans-tridec-2-enoyl-ACP:NAD+ oxidoreductase (A-specific), EC 1.3.1.0
   NADH + H+ + 12-methyl-trans-tridec-2-enoyl-ACP => NAD + 12-methyl-tridecanoyl-ACP  (cytosol_0)
   Genes: NC_004567.2_prot_YP_004889498.1_1393

280. 12-methyl-tridecanoyl-ACP:malonyl-[acyl-carrier-protein] C-acyltransferase (decarboxylating), EC 2.3.1.0
   Malonyl-acyl-carrierprotein- + 12-methyl-tridecanoyl-ACP => CO2 + ACP + 14-methyl-3-oxo-pentadecanoyl-ACP  (cytosol_0)
   Genes: (NC_004567.2_prot_YP_004888587.1_491 or NC_004567.2_prot_YP_004889488.1_1383) and NC_004567.2_prot_YP_004889492.1_1387

281. 14-methyl-3-oxo-pentadecanoyl-ACP:NADP+ oxidoreductase, EC 1.1.1.0
   NADPH + H+ + 14-methyl-3-oxo-pentadecanoyl-ACP <=> NADP + 14-methyl-3-hydroxy-pentadecanoyl-ACP  (cytosol_0)
   Genes: NC_004567.2_prot_YP_004889491.1_1386 or NC_004567.2_prot_YP_004890388.1_2273

282. [Protein]-L-serine epimerase, EC 5.1.1.16
   Protein serine <=> [Protein]-D-serine  (cytosol_0)
   Genes: NC_004567.2_prot_YP_004889990.1_1878

283. ADP:D-ribose-5-phosphate adenylyltransferase, EC 2.7.7.35
   ADP + ribose-5-phosphate <=> Phosphate + ADPribose  (cytosol_0)
   Genes: NC_004567.2_prot_YP_004888309.1_216 or NC_004567.2_prot_YP_004889143.1_1039

284. isopentadecanoyl-lipoteichoic acid synthesis (n=24), linked, unsubstituted, EC 2.7.8.12
   24 CDPglycerol + Diglucosyl-1,2 diisopentadecanoylglycerol <=> 24 CMP + 24 H+ + Isopentadecanoyllipoteichoic acid (n=24), linked, unsubstituted  (cytosol_0)
   Genes: NC_004567.2_prot_YP_004888310.1_217

285. isopentadecanoyl-lipoteichoic acid synthesis (n=24), linked, glucose substituted, EC 2.4.1.52
   24 UDP-glucose + Isopentadecanoyllipoteichoic acid (n=24), linked, unsubstituted <=> 24 UDP + Isopentadecanoyllipoteichoic acid (n=24), linked, glucose substituted  (cytosol_0)
   Genes: NC_004567.2_prot_YP_004890450.1_2336 or NC_004567.2_prot_YP_004889188.1_1084 or NC_004567.2_prot_YP_004890449.1_2335 or NC_004567.2_prot_YP_004889187.1_1083 or NC_004567.2_prot_YP_004889186.1_1082 or NC_004567.2_prot_YP_004890182.1_2069 or NC_004567.2_prot_YP_004889181.1_1077

286. isopentadecanoyl-lipoteichoic acid synthesis (n=24), unlinked, D-alanine substituted
   24 ATP + 24 D-Alanine + Isopentadecanoyllipoteichoic acid (n=24), linked, unsubstituted => 24 PPi + 24 AMP + 48 H+ + Isopentadecanoyllipoteichoic acid (n=24), linked, D-alanine substituted  (cytosol_0)
   Genes: NC_004567.2_prot_YP_004889778.1_1669

287. CMP N acetylneuraminate alpha N acetylneuraminyl 2 3 beta D galactoside alpha 2 8 N acetylneuraminyltransferase, EC 2.4.99.8
   CMP-N-acetylneuraminate + alpha-N-Acetylneuraminyl-2,3-beta-D-galactosyl-R <=> CMP + H+ + alpha-N-Acetylneuraminyl-2,8-alpha-N-acetylneuraminyl-2,3-beta-D- galactosyl-R  (cytosol_0)
   Genes: NC_004567.2_prot_YP_004889430.1_1324

288. Lysophospholipase L1 (2-acylglycerophosphoethanolamine, n-C18:0) (periplasm), EC 3.1.1.5
   H2O + H+ + L-2-Lysophosphatidylethanolamine => Glycerophosphoethanolamine + ocdca  (cytosol_0)
   Genes: NC_004567.2_prot_YP_004889215.1_1111 or NC_004567.2_prot_YP_004890534.1_2418

289. S-Methyl-3-phospho-1-thio-D-glycerate phosphohydrolase, EC 3.1.3.14
   H2O + S-Methyl-3-phospho-1-thio-D-glycerate <=> Phosphate + H+ + S-Methyl-1-thio-D-glycerate  (cytosol_0)
   Genes: NC_004567.2_prot_YP_004889706.1_1598

290. Lysolecithin 2,3-acylmutase, EC 5.4.1.1
   3-Lysolecithin <=> 2-Lysolecithin  (cytosol_0)
   Genes: NC_004567.2_prot_YP_004888792.1_696

291. ADP:alpha-D-aldose-1-phosphate adenylyltransferase, EC 2.7.7.36
   ADP + beta-L-Aldose 1-phosphate <=> Phosphate + H+ + ADP-aldose  (cytosol_0)
   Genes: NC_004567.2_prot_YP_004889240.1_1136

292. Dihydrolipoamide:NAD+ oxidoreductase, EC 1.8.1.4
   NAD + Dihydrolipoamide <=> NADH + H+ + Lipoamide  (cytosol_0)
   Genes: NC_004567.2_prot_YP_004889893.1_1781

293. Lysophospholipase L2 (2-acylglycerophosphotidate, n-C14:1), EC 3.1.1.5
   H2O + 2-tetradec-7-enoyl-sn-glycerol 3-phosphate => 2 H+ + Glycerol-3-phosphate + tetradecenoate  (cytosol_0)
   Genes: NC_004567.2_prot_YP_004889215.1_1111 or NC_004567.2_prot_YP_004890534.1_2418

294. diacylglycerol kinase (n-C12:0), EC 2.7.1.107
   ATP + 1,2-Diacyl-sn-glycerol didodecanoyl <=> ADP + 1,2-didodecanoyl-sn-glycerol 3-phosphate  (cytosol_0)
   Genes: NC_004567.2_prot_YP_004889736.1_1630

295. CDP-diacylglycerol synthetase (n-C12:0), EC 2.7.7.41
   CTP + 1,2-didodecanoyl-sn-glycerol 3-phosphate <=> PPi + H+ + CDP-1,2-didodecanoylglycerol  (cytosol_0)
   Genes: NC_004567.2_prot_YP_004889808.1_1697

296. Biotin-amide amidohydrolase, EC 3.5.1.12
   H2O + Biotin amide <=> NH3 + BIOT  (cytosol_0)
   Genes: NC_004567.2_prot_YP_004889698.1_1590 or NC_004567.2_prot_YP_004890460.1_2346

297. 6 phospho beta D glucosyl 1 4 D glucose 6 phosphoglucohydrolase, EC 3.2.1.86
   H2O + cellobiose 6-phoshate => D-Glucose + D-glucose-6-phosphate  (cytosol_0)
   Genes: (NC_004567.2_prot_YP_004889258.1_1152 or NC_004567.2_prot_YP_004888459.1_363 or NC_004567.2_prot_YP_004890686.1_2564 or NC_004567.2_prot_YP_004890400.1_2285 or NC_004567.2_prot_YP_004891005.1_2868 or NC_004567.2_prot_YP_004890399.1_2284 or NC_004567.2_prot_YP_004888862.1_764 or NC_004567.2_prot_YP_004890582.1_2462 or NC_004567.2_prot_YP_004890993.1_2856 or NC_004567.2_prot_YP_004891006.1_2869) or (NC_004567.2_prot_YP_004889258.1_1152 or NC_004567.2_prot_YP_004890582.1_2462 or NC_004567.2_prot_YP_004890993.1_2856 or NC_004567.2_prot_YP_004891006.1_2869 or NC_004567.2_prot_YP_004888862.1_764 or NC_004567.2_prot_YP_004890686.1_2564 or NC_004567.2_prot_YP_004888459.1_363 or NC_004567.2_prot_YP_004890399.1_2284 or NC_004567.2_prot_YP_004891005.1_2868 or NC_004567.2_prot_YP_004890400.1_2285)

298. 8-methyl-trans-non-2-enoyl-ACP:NAD+ oxidoreductase (A-specific), EC 1.3.1.0
   NADH + H+ + 8-methyl-trans-non-2-enoyl-ACP => NAD + 8-methyl-nonanoyl-ACP  (cytosol_0)
   Genes: NC_004567.2_prot_YP_004889498.1_1393

299. 8-methyl-nonanoyl-ACP:malonyl-[acyl-carrier-protein] C-acyltransferase (decarboxylating), EC 2.3.1.0
   Malonyl-acyl-carrierprotein- + 8-methyl-nonanoyl-ACP => CO2 + ACP + 10-methyl-3-oxo-undecanoyl-ACP  (cytosol_0)
   Genes: (NC_004567.2_prot_YP_004888587.1_491 or NC_004567.2_prot_YP_004889488.1_1383) and NC_004567.2_prot_YP_004889492.1_1387

300. 10-methyl-3-oxo-undecanoyl-ACP:NADP+ oxidoreductase, EC 1.1.1.0
   NADPH + H+ + 10-methyl-3-oxo-undecanoyl-ACP <=> NADP + 10-methyl-3-hydroxy-undecanoyl-ACP  (cytosol_0)
   Genes: NC_004567.2_prot_YP_004890388.1_2273 or NC_004567.2_prot_YP_004889491.1_1386

301. myristoyl-lipoteichoic acid synthesis (n=24), linked, unsubstituted, EC 2.7.8.12
   24 CDPglycerol + Diglucosyl-1,2 dimyristoylglycerol <=> 24 CMP + 24 H+ + Myristoyllipoteichoic acid (n=24), linked, unsubstituted  (cytosol_0)
   Genes: NC_004567.2_prot_YP_004888310.1_217

302. myristoyl-lipoteichoic acid synthesis (n=24), unlinked, D-alanine substituted
   24 ATP + 24 D-Alanine + Myristoyllipoteichoic acid (n=24), linked, unsubstituted => 24 PPi + 24 AMP + 50 H+ + Myristoyllipoteichoic acid (n=24), linked, D-alanine substituted  (cytosol_0)
   Genes: NC_004567.2_prot_YP_004889778.1_1669

303. myristoyl-lipoteichoic acid synthesis (n=24), linked, glucose substituted, EC 2.4.1.52
   24 UDP-glucose + Myristoyllipoteichoic acid (n=24), linked, unsubstituted <=> 24 UDP + Myristoyllipoteichoic acid (n=24), linked, glucose substituted  (cytosol_0)
   Genes: NC_004567.2_prot_YP_004889181.1_1077 or NC_004567.2_prot_YP_004890182.1_2069 or NC_004567.2_prot_YP_004889187.1_1083 or NC_004567.2_prot_YP_004889186.1_1082 or NC_004567.2_prot_YP_004890449.1_2335 or NC_004567.2_prot_YP_004890450.1_2336 or NC_004567.2_prot_YP_004889188.1_1084

304. Undecaprenyl-diphospho-N-acetylmuramoyl-(N-acetylglucosamine)-, EC 6.3.1.2
   ATP + NH3 + Undecaprenyl-diphospho-N-acetylmuramoyl--N-acetylglucosamine-L-ala-D-glu-meso-2-6-diaminopimeloyl-D-ala-D-ala => ADP + Phosphate + H+ + Undecaprenyl-diphospho-N-acetylmuramoyl-(N-acetylglucosamine)-L-alanyl-D-glutaminyl-meso-2,6-diaminopimeloyl-D-alanyl-D-alanine  (cytosol_0)
   Genes: NC_004567.2_prot_YP_004889412.1_1306

305. CDP-glycerol:poly(glycerophosphate) glycerophosphotransferase, EC 2.7.8.12
   45 CDPglycerol + N-Acetyl-beta-D-mannosaminyl-1,4-N-acetyl-D- glucosaminyldiphosphoundecaprenol <=> 45 CMP + 45 H+ + Prenol-45n teichoic acid  (cytosol_0)
   Genes: (NC_004567.2_prot_YP_004889744.1_1638 or NC_004567.2_prot_YP_004888311.1_218) and NC_004567.2_prot_YP_004888310.1_217

306. Poly(glycerol-phosphate) alpha-glucosyltransferase, EC 2.4.1.52
   45 UDP-glucose + Prenol-45n teichoic acid <=> 45 UDP + Prenol-45n teichoic acid-glucose substituted  (cytosol_0)
   Genes: NC_004567.2_prot_YP_004889188.1_1084 or NC_004567.2_prot_YP_004890450.1_2336 or NC_004567.2_prot_YP_004890449.1_2335 or NC_004567.2_prot_YP_004889186.1_1082 or NC_004567.2_prot_YP_004889187.1_1083 or NC_004567.2_prot_YP_004890182.1_2069 or NC_004567.2_prot_YP_004889181.1_1077

307. D-alanine-poly(phosphoribitol) ligase, EC 6.1.1.13
   45 ATP + 45 D-Alanine + Prenol-45n teichoic acid => 45 PPi + 45 AMP + 90 H+ + Prenol-45n teichoic acid-alanine substituted  (cytosol_0)
   Genes: NC_004567.2_prot_YP_004889778.1_1669 and unknown gene and NC_004567.2_prot_YP_004889781.1_1672 and NC_004567.2_prot_YP_004889780.1_1671

308. adenylate kinase (Inorganic triphosphate)
   AMP + Triphosphate <=> ADP + PPi  (cytosol_0)
   Genes: NC_004567.2_prot_YP_004888979.1_881

309. rxn04133
   H2O + 5-Hydroxyisourate => CO2 + H+ + Allantoin  (cytosol_0)
   Genes: unknown gene

310. palmitoyl-lipoteichoic acid synthesis (n=24), linked, unsubstituted, EC 2.7.8.12
   24 CDPglycerol + Diglucosyl-1,2 dipalmitoylglycerol <=> 24 CMP + 24 H+ + Palmitoyllipoteichoic acid (n=24), linked, unsubstituted  (cytosol_0)
   Genes: NC_004567.2_prot_YP_004888310.1_217

311. palmitoyl-lipoteichoic acid synthesis (n=24), linked, glucose substituted, EC 2.4.1.52
   24 UDP-glucose + Palmitoyllipoteichoic acid (n=24), linked, unsubstituted <=> 24 UDP + Palmitoyllipoteichoic acid (n=24), linked, glucose substituted  (cytosol_0)
   Genes: NC_004567.2_prot_YP_004890449.1_2335 or NC_004567.2_prot_YP_004890450.1_2336 or NC_004567.2_prot_YP_004889188.1_1084 or NC_004567.2_prot_YP_004889187.1_1083 or NC_004567.2_prot_YP_004889186.1_1082 or NC_004567.2_prot_YP_004890182.1_2069 or NC_004567.2_prot_YP_004889181.1_1077

312. palmitoyl-lipoteichoic acid synthesis (n=24), unlinked, D-alanine substituted
   24 ATP + 24 D-Alanine + Palmitoyllipoteichoic acid (n=24), linked, unsubstituted => 24 PPi + 24 AMP + 48 H+ + Palmitoyllipoteichoic acid (n=24), linked, D-alanine substituted  (cytosol_0)
   Genes: NC_004567.2_prot_YP_004889778.1_1669

313. Acetamide amidohydrolase, EC 3.5.1.4
   H2O + Acetamide => NH3 + Acetate  (cytosol_0)
   Genes: NC_004567.2_prot_YP_004888453.1_357

314. hydrogen peroxide reductase (thioredoxin), EC 1.11.1.-
   H2O2 + trdrd => 2 H2O + trdox  (cytosol_0)
   Genes: NC_004567.2_prot_YP_004890930.1_2793 or NC_004567.2_prot_YP_004889992.1_1880 or NC_004567.2_prot_YP_004888282.1_189

315. trans-Octodec-2-enoyl-ACP:NAD+ oxidoreductase (A-specific), EC 1.3.1.0
   NADH + H+ + trans-Octodec-2-enoyl-ACP => NAD + Octodecanoyl-ACP  (cytosol_0)
   Genes: NC_004567.2_prot_YP_004889498.1_1393

316. isotetradecanoyl-Diacylglycerol kinase, EC 2.7.1.107
   ATP + 1,2-Diisotetradecanoyl-sn-glycerol <=> ADP + 1,2-diisotetradecanoyl-sn-glycerol 3-phosphate  (cytosol_0)
   Genes: NC_004567.2_prot_YP_004889736.1_1630

317. isotetradecanoyl-phosphatidate cytidylyltransferase, EC 2.7.7.41
   CTP + 1,2-diisotetradecanoyl-sn-glycerol 3-phosphate <=> PPi + H+ + CDP-1,2-diisotetradecanoylglycerol  (cytosol_0)
   Genes: NC_004567.2_prot_YP_004889808.1_1697

318. diacylglycerol kinase (n-C14:0), EC 2.7.1.107
   ATP + 1,2-Diacyl-sn-glycerol ditetradecanoyl <=> ADP + 1,2-ditetradecanoyl-sn-glycerol 3-phosphate  (cytosol_0)
   Genes: NC_004567.2_prot_YP_004889736.1_1630

319. CDP-diacylglycerol synthetase (n-C14:0), EC 2.7.7.41
   CTP + 1,2-ditetradecanoyl-sn-glycerol 3-phosphate <=> PPi + H+ + CDP-1,2-ditetradecanoylglycerol  (cytosol_0)
   Genes: NC_004567.2_prot_YP_004889808.1_1697

320. 2 dehydropantoate formaldehyde lyase 3 methyl 2 oxobutanoate forming, EC 2.1.2.11, 4.1.2.12
   2-Dehydropantoate <=> Formaldehyde + 3-Methyl-2-oxobutanoate  (cytosol_0)
   Genes: NC_004567.2_prot_YP_004890349.1_2234

321. formaldehyde:NAD+ oxidoreductase (mycothiol-formylating), EC 1.2.1.-, 1.2.1.66
   NAD + Formaldehyde + Mycothiol <=> NADH + H+ + S-Formylmycothiol  (cytosol_0)
   Genes: NC_004567.2_prot_YP_004889214.1_1110 or NC_004567.2_prot_YP_004890238.1_2124

322. diacylglycerol kinase (n-C16:1), EC 2.7.1.107
   ATP + 1,2-Diacyl-sn-glycerol dihexadec-9-enoyl <=> ADP + 1,2-dihexadec-9-enoyl-sn-glycerol 3-phosphate  (cytosol_0)
   Genes: NC_004567.2_prot_YP_004889736.1_1630

323. CDP-diacylglycerol synthetase (n-C16:1), EC 2.7.7.41
   CTP + 1,2-dihexadec-9-enoyl-sn-glycerol 3-phosphate <=> PPi + H+ + CDP-1,2-dihexadec-9-enoylglycerol  (cytosol_0)
   Genes: NC_004567.2_prot_YP_004889808.1_1697

324. rxn11584, EC 3.1.8.1
   H2O + Aryl dialkyl phosphate <=> H+ + Phenol + Dialkyl phosphate  (cytosol_0)
   Genes: NC_004567.2_prot_YP_004888699.1_603

325. 2-octaprenyl-6-methoxyphenol hydroxylase
   2-Octaprenyl-6-methoxyphenol + O2 => 2-Octaprenyl-6-methoxy-1,4-benzoquinone + H2O  (cytosol_0)
   Genes: unknown gene

326. 2-octaprenylphenol hydroxylase
   O2 + 2 2-Octaprenylphenol => 2 2-Octaprenyl-6-hydroxyphenol  (cytosol_0)
   Genes: unknown gene

327. anteisoheptadecanoyl-UDP-glucosyltransferase (monoglucosyl)
   UDP-glucose + 1,2-Dianteisoheptadecanoyl-sn-glycerol => UDP + Monoglucosyl-1,2 dianteisoheptadecanoylglycerol  (cytosol_0)
   Genes: unknown gene

328. anteisoheptadecanoyl-UDP-glucosyltransferase (diglucosyl)
   UDP-glucose + Monoglucosyl-1,2 dianteisoheptadecanoylglycerol => UDP + Diglucosyl-1,2 dianteisoheptadecanoylglycerol  (cytosol_0)
   Genes: unknown gene

329. anteisoheptadecanoyl-lipoteichoic acid synthesis (n=24), linked, unsubstituted, EC 2.7.8.12
   24 CDPglycerol + Diglucosyl-1,2 dianteisoheptadecanoylglycerol <=> 24 CMP + 24 H+ + Anteisoheptadecanoyllipoteichoic acid (n=24), linked, unsubstituted  (cytosol_0)
   Genes: NC_004567.2_prot_YP_004888310.1_217

330. anteisoheptadecanoyl-lipoteichoic acid synthesis (n=24), linked, glucose substituted, EC 2.4.1.52
   24 UDP-glucose + Anteisoheptadecanoyllipoteichoic acid (n=24), linked, unsubstituted <=> 24 UDP + Anteisoheptadecanoyllipoteichoic acid (n=24), linked, glucose substituted  (cytosol_0)
   Genes: NC_004567.2_prot_YP_004890182.1_2069 or NC_004567.2_prot_YP_004889181.1_1077 or NC_004567.2_prot_YP_004889187.1_1083 or NC_004567.2_prot_YP_004889186.1_1082 or NC_004567.2_prot_YP_004889188.1_1084 or NC_004567.2_prot_YP_004890450.1_2336 or NC_004567.2_prot_YP_004890449.1_2335

331. anteisoheptadecanoyl-lipoteichoic acid synthesis (n=24), unlinked, D-alanine substituted
   24 ATP + 24 D-Alanine + Anteisoheptadecanoyllipoteichoic acid (n=24), linked, unsubstituted => 24 PPi + 24 AMP + 48 H+ + Anteisoheptadecanoyllipoteichoic acid (n=24), linked, D-alanine substituted  (cytosol_0)
   Genes: NC_004567.2_prot_YP_004889778.1_1669

332. anteisoheptadecanoyl-lipoteichoic acid synthesis (n=24), linked, N-acetylglucosamine substituted, EC 2.7.8.-
   Anteisoheptadecanoyllipoteichoic acid (n=24), linked, unsubstituted + 24 UDP-N-acetylglucosamine => Anteisoheptadecanoyllipoteichoic acid (n=24), linked, N-acetyl-D-glucosamine + 24 UDP  (cytosol_0)
   Genes: unknown gene

333. TECA4S
   30 UDP-N-acetyl-D-galactosamine + 30 UDP-glucose + H2O => 30 UDP + 30 H+ + 30 UMP + tcam  (cytosol_0)
   Genes: unknown gene

334. isoheptadecanoyl-UDP-glucosyltransferase (monoglucosyl)
   UDP-glucose + 1,2-Diisoheptadecanoyl-sn-glycerol => Monoglucosyl-1,2 diisoheptadecanoylglycerol + UDP  (cytosol_0)
   Genes: unknown gene

335. isoheptadecanoyl-UDP-glucosyltransferase (diglucosyl)
   Monoglucosyl-1,2 diisoheptadecanoylglycerol + UDP-glucose => UDP + Diglucosyl-1,2 diisoheptadecanoylglycerol  (cytosol_0)
   Genes: unknown gene

336. isoheptadecanoyl-lipoteichoic acid synthesis (n=24), linked, unsubstituted, EC 2.7.8.12
   24 CDPglycerol + Diglucosyl-1,2 diisoheptadecanoylglycerol <=> 24 CMP + 24 H+ + Isoheptadecanoyllipoteichoic acid (n=24), linked, unsubstituted  (cytosol_0)
   Genes: NC_004567.2_prot_YP_004888310.1_217

337. isoheptadecanoyl-lipoteichoic acid synthesis (n=24), linked, glucose substituted, EC 2.4.1.52
   24 UDP-glucose + Isoheptadecanoyllipoteichoic acid (n=24), linked, unsubstituted <=> 24 UDP + Isoheptadecanoyllipoteichoic acid (n=24), linked, glucose substituted  (cytosol_0)
   Genes: NC_004567.2_prot_YP_004889186.1_1082 or NC_004567.2_prot_YP_004889187.1_1083 or NC_004567.2_prot_YP_004889181.1_1077 or NC_004567.2_prot_YP_004890182.1_2069 or NC_004567.2_prot_YP_004889188.1_1084 or NC_004567.2_prot_YP_004890450.1_2336 or NC_004567.2_prot_YP_004890449.1_2335

338. isoheptadecanoyl-lipoteichoic acid synthesis (n=24), unlinked, D-alanine substituted
   24 ATP + 24 D-Alanine + Isoheptadecanoyllipoteichoic acid (n=24), linked, unsubstituted => 24 PPi + 24 AMP + 48 H+ + Isoheptadecanoyllipoteichoic acid (n=24), linked, D-alanine substituted  (cytosol_0)
   Genes: NC_004567.2_prot_YP_004889778.1_1669

339. isoheptadecanoyl-lipoteichoic acid synthesis (n=24), linked, N-acetylglucosamine substituted, EC 2.7.8.-
   Isoheptadecanoyllipoteichoic acid (n=24), linked, unsubstituted + 24 UDP-N-acetylglucosamine => Isoheptadecanoyllipoteichoic acid (n=24), linked, N-acetyl-D-glucosamine + 24 UDP  (cytosol_0)
   Genes: unknown gene

340. stearoyl-UDP-glucosyltransferase (monoglucosyl)
   1,2-Diacyl-sn-glycerol dioctadecanoyl + UDP-glucose => Monoglucosyl-1,2 distearoylglycerol + UDP  (cytosol_0)
   Genes: unknown gene

341. stearoyl-UDP-glucosyltransferase (diglucosyl)
   UDP-glucose + Monoglucosyl-1,2 distearoylglycerol => Diglucosyl-1,2 distearoylglycerol + UDP  (cytosol_0)
   Genes: unknown gene

342. stearoyl-lipoteichoic acid synthesis (n=24), linked, unsubstituted, EC 2.7.8.12
   24 CDPglycerol + Diglucosyl-1,2 distearoylglycerol <=> 24 CMP + 24 H+ + Stearoyllipoteichoic acid (n=24), linked, unsubstituted  (cytosol_0)
   Genes: NC_004567.2_prot_YP_004888310.1_217

343. stearoyl-lipoteichoic acid synthesis (n=24), linked, glucose substituted, EC 2.4.1.52
   24 UDP-glucose + Stearoyllipoteichoic acid (n=24), linked, unsubstituted <=> 24 UDP + Stearoyllipoteichoic acid (n=24), linked, glucose substituted  (cytosol_0)
   Genes: NC_004567.2_prot_YP_004889187.1_1083 or NC_004567.2_prot_YP_004889186.1_1082 or NC_004567.2_prot_YP_004889181.1_1077 or NC_004567.2_prot_YP_004890182.1_2069 or NC_004567.2_prot_YP_004890450.1_2336 or NC_004567.2_prot_YP_004889188.1_1084 or NC_004567.2_prot_YP_004890449.1_2335

344. stearoyl-lipoteichoic acid synthesis (n=24), unlinked, D-alanine substituted
   24 ATP + 24 D-Alanine + Stearoyllipoteichoic acid (n=24), linked, unsubstituted => 24 PPi + 24 AMP + 48 H+ + Stearoyllipoteichoic acid (n=24), linked, D-alanine substituted  (cytosol_0)
   Genes: NC_004567.2_prot_YP_004889778.1_1669

345. stearoyl-lipoteichoic acid synthesis (n=24), linked, N-acetylglucosamine substituted, EC 2.7.8.-
   Stearoyllipoteichoic acid (n=24), linked, unsubstituted + 24 UDP-N-acetylglucosamine => Stearoyllipoteichoic acid (n=24), linked, N-acetyl-D-glucosamine + 24 UDP  (cytosol_0)
   Genes: unknown gene

346. Methyltransferase, EC 2.1.1.-
   S-Adenosyl-L-methionine + Tetrahydropteroyltri-L-glutamate => S-Adenosyl-homocysteine + H+ + 5-Methyltetrahydropteroyltri-L-glutamate  (cytosol_0)
   Genes: NC_004567.2_prot_YP_004889641.1_1533 or NC_004567.2_prot_YP_004889238.1_1134

347. S Adenosyl L methionine unsaturated phospholipid methyltransferase methenylating, EC 2.1.1.16
   S-Adenosyl-L-methionine + Phospholipid olefinic fatty acid <=> S-Adenosyl-homocysteine + H+ + Phospholipid methylene fatty acid  (cytosol_0)
   Genes: NC_004567.2_prot_YP_004890925.1_2788

348. S-adenosylmethione:2-demthylmenaquinone methyltransferase (menaquinone 7)
   S-Adenosyl-homocysteine + H+ + Menaquinone 7 => 2dmmq7 + S-Adenosyl-L-methionine  (cytosol_0)
   Genes: unknown gene

349. S-adenosylmethione:2-demethylmenaquinone methyltransferase
   2-Demethylmenaquinone 8 + S-Adenosyl-L-methionine => H+ + S-Adenosyl-homocysteine + Menaquinone 8  (cytosol_0)
   Genes: unknown gene

350. NADH dehydrogenase (menaquinone-8 & 0 protons), EC 1.6.5.3
   NADH + H+ + Menaquinone 8 => NAD + Menaquinol 8  (cytosol_0)
   Genes: NC_004567.2_prot_YP_004888351.1_258 or NC_004567.2_prot_YP_004888745.1_649

351. fumarate reductase, EC 1.3.99.1
   Fumarate + Menaquinol 8 <=> Succinate + Menaquinone 8  (cytosol_0)
   Genes: unknown genes and NC_004567.2_prot_YP_004890680.1_2558 and unknown gene

352. fumarate reductase, EC 1.3.99.1
   Fumarate + 2-Demethylmenaquinol 8 <=> Succinate + 2-Demethylmenaquinone 8  (cytosol_0)
   Genes: NC_004567.2_prot_YP_004890680.1_2558 and unknown genes

353. quinone reductase, EC 1.6.5.2, 1.6.5.3
   NADH + H+ + 2-Demethylmenaquinone 8 => NAD + 2-Demethylmenaquinol 8  (cytosol_0)
   Genes: NC_004567.2_prot_YP_004888745.1_649 or NC_004567.2_prot_YP_004888351.1_258

354. L-Lactate dehydrogenase (menaquinone), EC 1.1.2.3
   L-Lactate + Menaquinone 8 => Pyruvate + Menaquinol 8  (cytosol_0)
   Genes: NC_004567.2_prot_YP_004889892.1_1780 or NC_004567.2_prot_YP_004890054.1_1941 or NC_004567.2_prot_YP_004889141.1_1037 or NC_004567.2_prot_YP_004888383.1_290 or NC_004567.2_prot_YP_004888540.1_444 or NC_004567.2_prot_YP_004889016.1_918

355. 1 4 dihydroxy 2 naphthoate octaprenyltransferase
   H+ + PPi + CO2 + NADH + 2dmmq7 => all-trans-Heptaprenyl diphosphate + 1-4-Dihydroxy-2-naphthoate + NAD  (cytosol_0)
   Genes: unknown gene

356. ADP:alpha-D-aldose-1-phosphate adenylyltransferase, EC 2.7.7.36
   ADP + Glucose-1-phosphate <=> Phosphate + ADPglucose  (cytosol_0)
   Genes: NC_004567.2_prot_YP_004889240.1_1136

357. glycogen synthase (ADPGlc), EC 2.4.1.21
   ADPglucose + glycogen(n-1) <=> ADP + Glycogen  (cytosol_0)
   Genes: NC_004567.2_prot_YP_004888113.1_20

358. 1 4 alpha glucan branching enzyme
   Phosphate + Glycogen <=> Glucose-1-phosphate + glycogen(n-1)  (cytosol_0)
   Genes: NC_004567.2_prot_YP_004888114.1_21

359. biotin-carboxyl-carrier-protein:carbon-dioxide ligase (ADP-forming), EC 6.3.4.14
   ATP + H2CO3 + Holo-[carboxylase] <=> ADP + Phosphate + H+ + Carboxybiotin-carboxyl-carrier protein  (cytosol_0)
   Genes: (NC_004567.2_prot_YP_004888820.1_722 or NC_004567.2_prot_YP_004888373.1_280) and unknown gene and (NC_004567.2_prot_YP_004888589.1_493 or NC_004567.2_prot_YP_004889495.1_1390) and (NC_004567.2_prot_YP_004889493.1_1388 or NC_004567.2_prot_YP_004888588.1_492 or NC_004567.2_prot_YP_004888393.1_300)

360. Acetyl-CoA:carbon-dioxide ligase (ADP-forming), EC 6.4.1.2
   Acetyl-CoA + Carboxybiotin-carboxyl-carrier protein => Malonyl-CoA + Holo-[carboxylase]  (cytosol_0)
   Genes: (NC_004567.2_prot_YP_004889497.1_1392 or NC_004567.2_prot_YP_004888591.1_495) and (NC_004567.2_prot_YP_004888590.1_494 or NC_004567.2_prot_YP_004889496.1_1391)